Tryptophan synthesis in Staphylococcus aureus subsp. aureus str. Newman
Subsystem of Staphylococcus_aureus_subsp._aureus_str._Newman_SEED_model (yw595/SEED), a genome-scale metabolic model of Staphylococcus aureus subsp. aureus str. Newman. It holds 9 reactions and 8 genes.

reaction | equation | compartment | EC | gene rule | PMID
rxn00727: Chorismate pyruvate-lyase (amino-accepting) | L-Glutamine + Chorismate => Pyruvate + L-Glutamate + H+ + Anthranilate | cytosol | 4.1.3.27 | peg.1241 and peg.1242 and peg.1241 | -
rxn00791: N-(5-Phospho-D-ribosyl)anthranilate:pyrophosphate | Anthranilate + PRPP => PPi + N-5-phosphoribosyl-anthranilate | cytosol | 2.4.2.18 | peg.1243 | -
rxn02508: N-(5-Phospho-beta-D-ribosyl)anthranilate ketol-isomerase | N-5-phosphoribosyl-anthranilate <=> 1-(2-carboxyphenylamino)-1-deoxyribulose 5-phosphate | cytosol | 5.3.1.24 | peg.1245 | -
rxn02507: 1-(2-Carboxyphenylamino)-1-deoxy-D-ribulose-5-phosphate | H+ + 1-(2-carboxyphenylamino)-1-deoxyribulose 5-phosphate => H2O + CO2 + Indoleglycerol phosphate | cytosol | 4.1.1.48 | peg.1244 | -
rxn01682: (1S,2R)-1-C-(indol-3-yl)glycerol 3-phosphate | Indoleglycerol phosphate <=> Glyceraldehyde3-phosphate + indol | cytosol | 4.2.1.20 | peg.1246 and peg.1247 and peg.1246 | -
rxn01964: L-Serine hydro-lyase (adding indoleglycerol-phosphate) | L-Serine + Indoleglycerol phosphate <=> H2O + L-Tryptophan + Glyceraldehyde3-phosphate | cytosol | 4.2.1.20 | peg.1246 and peg.1247 and peg.1246 | -
rxn00474: L-Serine hydro-lyase (adding indoleglycerol-phosphate) | L-Serine + indol <=> H2O + L-Tryptophan | cytosol | 4.2.1.122, 4.2.1.20 | peg.1246 and peg.1247 and peg.1246 | -
rxn03175: N-(5'-Phospho-D-ribosylformimino)-5-amino-1- | phosphoribosylformiminoaicar-phosphate <=> phosphoribulosylformimino-AICAR-phosphate | cytosol | 5.3.1.16 | peg.2482 | -
rxn00726: Chorismate pyruvate-lyase (amino-accepting) | NH3 + Chorismate => H2O + Pyruvate + H+ + Anthranilate | cytosol | 4.1.3.27 | peg.1241 and peg.1242 and peg.1241 | -

Genes: peg.1241, peg.1242, peg.2482, peg.1246, peg.1247, peg.1245, peg.1244, peg.1243